Cardiolipin Biosynthesis CL(18:1(9Z)/22:6(4Z,7Z,10Z,13Z,16Z,19Z)/22:6(4Z,7Z,10Z,13Z,16Z,19Z)/16:0) (SMP0079454, PW080470)

Organism: Bos taurus
Category: Metabolic
Propagated by homology from PW030133

Steps:
1. NADH + Dihydroxyacetone phosphate + Hydrogen Ion => NAD + Glycerol 3-phosphate; enzyme: Glycerol-3-phosphate dehydrogenase [NAD(+)], cytoplasmic (GPD1)
2. Oleoyl-CoA + Glycerol 3-phosphate => Coenzyme A + LPA(18:1(9Z)/0:0); enzyme: Dihydroxyacetone phosphate acyltransferase (GNPAT)
3. Docosahexaenoyl-CoA + LPA(18:1(9Z)/0:0) => Coenzyme A + PA(18:1(9Z)/22:6(4Z,7Z,10Z,13Z,16Z,19Z)); enzyme: 1-acyl-sn-glycerol-3-phosphate acyltransferase delta (AGPAT4)
4. Transport: PA(18:1(9Z)/22:6(4Z,7Z,10Z,13Z,16Z,19Z)) [Mitochondrial Outer Membrane] => PA(18:1(9Z)/22:6(4Z,7Z,10Z,13Z,16Z,19Z)) [Mitochondrial Inner Membrane]
5. Cytidine triphosphate + PA(18:1(9Z)/22:6(4Z,7Z,10Z,13Z,16Z,19Z)) => CDP-DG(18:1(9Z)/22:6(4Z,7Z,10Z,13Z,16Z,19Z)) + Pyrophosphate; enzyme: Phosphatidate cytidylyltransferase 2 (CDS2); EC 2.7.7.41
6. CDP-DG(18:1(9Z)/22:6(4Z,7Z,10Z,13Z,16Z,19Z)) + Glycerol 3-phosphate => Cytidine monophosphate + PGP(18:1(9Z)/22:6(4Z,7Z,10Z,13Z,16Z,19Z)); enzyme: CDP-diacylglycerol--glycerol-3-phosphate 3-phosphatidyltransferase, mitochondrial (PGS1); EC 2.7.8.5
7. Water + PGP(18:1(9Z)/22:6(4Z,7Z,10Z,13Z,16Z,19Z)) => PG(18:1(9Z)/22:6(4Z,7Z,10Z,13Z,16Z,19Z)) + Phosphate; enzyme: Protein tyrosine phosphatase, mitochondrial 1 (PTPMT1)
8. PG(18:1(9Z)/22:6(4Z,7Z,10Z,13Z,16Z,19Z)) + CDP-DG(22:6(4Z,7Z,10Z,13Z,16Z,19Z)/16:0) => Cytidine monophosphate + CL(18:1(9Z)/22:6(4Z,7Z,10Z,13Z,16Z,19Z)/22:6(4Z,7Z,10Z,13Z,16Z,19Z)/16:0); enzyme: CRLS1 protein (CRLS1)

Linked pathways:
Glycolysis via Dihydroxyacetone phosphate

Proteins:
Glycerol-3-phosphate dehydrogenase [NAD(+)], cytoplasmic (GPD1, Q5EA88); Phosphatidate cytidylyltransferase 2 (CDS2, A0JNC1); Dihydroxyacetone phosphate acyltransferase (GNPAT, A4IF87); CDP-diacylglycerol--glycerol-3-phosphate 3-phosphatidyltransferase, mitochondrial (PGS1, Q2KJ28); CRLS1 protein (CRLS1, A5PJS7); Protein tyrosine phosphatase, mitochondrial 1 (PTPMT1, Q2NKZ7); 1-acyl-sn-glycerol-3-phosphate acyltransferase delta (AGPAT4, Q5E9R2)

Metabolites:
CDP-DG(18:1(9Z)/22:6(4Z,7Z,10Z,13Z,16Z,19Z)); CDP-DG(22:6(4Z,7Z,10Z,13Z,16Z,19Z)/16:0); CL(18:1(9Z)/22:6(4Z,7Z,10Z,13Z,16Z,19Z)/22:6(4Z,7Z,10Z,13Z,16Z,19Z)/16:0); Coenzyme A; Cytidine monophosphate; Cytidine triphosphate; Dihydroxyacetone phosphate; Docosahexaenoyl-CoA; Glycerol 3-phosphate; Hydrogen Ion; LPA(18:1(9Z)/0:0); NAD; NADH; Oleoyl-CoA; PA(18:1(9Z)/22:6(4Z,7Z,10Z,13Z,16Z,19Z)); PG(18:1(9Z)/22:6(4Z,7Z,10Z,13Z,16Z,19Z)); PGP(18:1(9Z)/22:6(4Z,7Z,10Z,13Z,16Z,19Z)); Phosphate; Pyrophosphate; Water

Summary:
Cardiolipin (CL) is an important component of the inner mitochondrial membrane where it constitutes about 20% of the total lipid composition. It is essential for the optimal function of numerous enzymes that are involved in mitochondrial energy metabolism. (Wikipedia) Cardiolipin biosynthesis occurs mainly in the mitochondria, but there also exists an alternative synthesis route for CDP-diacylglycerol that takes place in the endoplasmic reticulum. This second route may supplement this pathway. All membrane-localized enzymes are coloured dark green in the image. First, dihydroxyacetone phosphate (or glycerone phosphate) from glycolysis is used by the cytosolic enzyme glycerol-3-phosphate dehydrogenase [NAD(+)] to synthesize sn-glycerol 3-phosphate. Second, the mitochondrial outer membrane enzyme glycerol-3-phosphate acyltransferase esterifies an acyl-group to the sn-1 position of sn-glycerol 3-phosphate to form 1-acyl-sn-glycerol 3-phosphate (lysophosphatidic acid or LPA). Third, the enzyme 1-acyl-sn-glycerol-3-phosphate acyltransferase converts LPA into phosphatidic acid (PA or 1,2-diacyl-sn-glycerol 3-phosphate) by esterifying an acyl-group to the sn-2 position of the glycerol backbone. PA is then transferred to the inner mitochondrial membrane to continue cardiolipin synthesis. Fourth, magnesium-dependent phosphatidate cytidylyltransferase catalyzes the conversion of PA into CDP-diacylglycerol. Fifth, CDP-diacylglycerol--glycerol-3-phosphate 3-phosphatidyltransferase synthesizes phosphatidylglycerophosphate (PGP). Sixth, phosphatidylglycerophosphatase and protein-tyrosine phosphatase dephosphorylates PGP to form phosphatidylglycerol (PG). Last, cardiolipin synthase catalyzes the synthesis of cardiolipin by transferring a phosphatidyl group from a second CDP-diacylglycerol to PG. It requires a divalent metal cation cofactor.

References:
PMID 22409430